One carbon pool by folate - Shewanella sp. Arc9-LZ
KEGG pathway shea00670
Organism: Shewanella sp. Arc9-LZ (Prokaryotes > Bacteria > other Gammaproteobacteria > Shewanella)
Projected from a reference pathway through KEGG orthologs, so not all of it need apply to this organism.
Class: Metabolism > Metabolism of cofactors and vitamins

Betaine biosynthesis, choline => betaine (module M00555, complete in this genome)
Step 1: Choline => Betaine aldehyde. Choline + Acceptor <=> Betaine aldehyde + Reduced acceptor (R01025, EC 1.1.99.1). Catalysed by choline dehydrogenase: betA (GUY17_10205).
Step 2: Betaine aldehyde => Betaine. Betaine aldehyde + NAD+ + H2O <=> Betaine + NADH + 2 H+ (R02565, EC 1.2.1.8). Catalysed by betaine-aldehyde dehydrogenase: betB (GUY17_10210). Alternatively: Betaine aldehyde + NADP+ + H2O <=> Betaine + NADPH + 2 H+ (R02566, EC 1.2.1.8). Catalysed by betaine-aldehyde dehydrogenase: betB.

C1-unit interconversion, prokaryotes (module M00140, partly present)
Step 1: Tetrahydrofolate <=> 5,10-Methylenetetrahydrofolate. 5,10-Methylenetetrahydrofolate + Glycine + H2O <=> Tetrahydrofolate + L-Serine (R00945, EC 2.1.2.1). Catalysed by glycine hydroxymethyltransferase: GUY17_05530.
Step 2: 5,10-Methylenetetrahydrofolate <=> 5,10-Methenyltetrahydrofolate. 5,10-Methylenetetrahydrofolate + NADP+ <=> 5,10-Methenyltetrahydrofolate + NADPH (R01220, EC 1.5.1.5). Catalysed by methylenetetrahydrofolate dehydrogenase (NADP+) / methenyltetrahydrofolate cyclohydrolase: folD (GUY17_07090).
Step 3: 5,10-Methenyltetrahydrofolate <=> 10-Formyltetrahydrofolate. 5,10-Methenyltetrahydrofolate + H2O <=> 10-Formyltetrahydrofolate + H+ (R01655, EC 3.5.4.9). Catalysed by methylenetetrahydrofolate dehydrogenase (NADP+) / methenyltetrahydrofolate cyclohydrolase: folD.
Step 4: 10-Formyltetrahydrofolate <=> Tetrahydrofolate. Reaction R00943. No gene is listed for this step.

Further reactions
- L-Methionine => S-Adenosyl-L-methionine. Orthophosphate + Diphosphate + S-Adenosyl-L-methionine <=> ATP + L-Methionine + H2O (R00177, EC 2.5.1.6). Catalysed by S-adenosylmethionine synthetase: GUY17_17120.
- 5-Methyltetrahydrofolate <=> Tetrahydrofolate. 5-Methyltetrahydrofolate + L-Homocysteine <=> Tetrahydrofolate + L-Methionine (R00946, EC 2.1.1.13). Catalysed by 5-methyltetrahydrofolate--homocysteine methyltransferase: metH (GUY17_04735).
- Tetrahydrofolate <=> 5,10-Methylenetetrahydrofolate. [Protein]-S8-aminomethyldihydrolipoyllysine + Tetrahydrofolate <=> Dihydrolipoylprotein + 5,10-Methylenetetrahydrofolate + Ammonia (R04125, EC 2.1.2.10). Catalysed by glycine cleavage system T protein (aminomethyltransferase): gcvT (GUY17_03855).
- 5,10-Methylenetetrahydrofolate <=> Dihydrofolate. dUMP + 5,10-Methylenetetrahydrofolate <=> Dihydrofolate + dTMP (R02101, EC 2.1.1.45). Catalysed by thymidylate synthase: GUY17_15760.
- Dihydrofolate <=> Tetrahydrofolate. Tetrahydrofolate + NAD+ <=> Dihydrofolate + NADH + H+ (R00936, EC 1.5.1.3). Catalysed by dihydrofolate reductase: folA (GUY17_16355); dihydromonapterin reductase / dihydrofolate reductase: folM (GUY17_03800).
- Dihydrofolate <=> Tetrahydrofolate. Tetrahydrofolate + NADP+ <=> Dihydrofolate + NADPH + H+ (R00939, EC 1.5.1.3). Catalysed by dihydrofolate reductase: folA; dihydromonapterin reductase / dihydrofolate reductase: folM.
- 5,10-Methylenetetrahydrofolate => 5-Methyltetrahydrofolate. 5-Methyltetrahydrofolate + NAD+ <=> 5,10-Methylenetetrahydrofolate + NADH + H+ (R07168, EC 1.5.1.54). Catalysed by methylenetetrahydrofolate reductase (NADH): metF (GUY17_18365).
- 5,10-Methenyltetrahydrofolate => Folinic acid. Folinic acid <=> 5,10-Methenyltetrahydrofolate + H2O (R02300, EC 2.1.2.10). Catalysed by glycine cleavage system T protein (aminomethyltransferase): gcvT.
- Folinic acid => 5,10-Methenyltetrahydrofolate. ATP + Folinic acid + H+ <=> ADP + Orthophosphate + 5,10-Methenyltetrahydrofolate (R02301, EC 6.3.3.2). Catalysed by 5-formyltetrahydrofolate cyclo-ligase: GUY17_03810.
- 5,10-Methenyltetrahydrofolate => Tetrahydrofolate. 5'-Phosphoribosylglycinamide + 5,10-Methenyltetrahydrofolate + H2O <=> 5'-Phosphoribosyl-N-formylglycinamide + Tetrahydrofolate (R04326, EC 2.1.2.2). Catalysed by phosphoribosylglycinamide formyltransferase 1: purN (GUY17_13170).
- 10-Formyltetrahydrofolate => Tetrahydrofolate. 10-Formyltetrahydrofolate + H2O <=> Formate + Tetrahydrofolate (R00944, EC 3.5.1.10). Catalysed by formyltetrahydrofolate deformylase: purU (GUY17_14060).
- 10-Formyltetrahydrofolate <=> Tetrahydrofolate. 10-Formyltetrahydrofolate + 5'-Phosphoribosylglycinamide <=> Tetrahydrofolate + 5'-Phosphoribosyl-N-formylglycinamide (R04325, EC 2.1.2.2). Catalysed by phosphoribosylglycinamide formyltransferase 1: purN.
- 10-Formyltetrahydrofolate <=> Tetrahydrofolate. 10-Formyltetrahydrofolate + 1-(5'-Phosphoribosyl)-5-amino-4-imidazolecarboxamide <=> Tetrahydrofolate + 1-(5'-Phosphoribosyl)-5-formamido-4-imidazolecarboxamide (R04560, EC 2.1.2.3). Catalysed by phosphoribosylaminoimidazolecarboxamide formyltransferase / IMP cyclohydrolase: purH (GUY17_02720).
- Folate => Tetrahydrofolate. Tetrahydrofolate + 2 NAD+ <=> Folate + 2 NADH + 2 H+ (R00937, EC 1.5.1.3). Catalysed by dihydrofolate reductase: folA.
- Folate => Tetrahydrofolate. Tetrahydrofolate + 2 NADP+ <=> Folate + 2 NADPH + 2 H+ (R00940, EC 1.5.1.3). Catalysed by dihydrofolate reductase: folA.
- Folate <=> Dihydrofolate. Dihydrofolate + NAD+ <=> Folate + NADH + H+ (R02235, EC 1.5.1.3). Catalysed by dihydrofolate reductase: folA.
- Folate <=> Dihydrofolate. Dihydrofolate + NADP+ <=> Folate + NADPH + H+ (R02236, EC 1.5.1.3). Catalysed by dihydrofolate reductase: folA.

Other genes on the map
- gcvP (GUY17_03865): (GenBank) aminomethyl-transferring glycine dehydrogenase [K00281; EC 1.4.4.2]
- lpdA (GUY17_19560): (GenBank) dihydrolipoyl dehydrogenase [K00382; EC 1.8.1.4]
- gcvH (GUY17_03860): (GenBank) glycine cleavage system protein GcvH [K02437]

Modules complete in this genome
- Tetrahydrofolate biosynthesis, GTP => THF (M00126)
- Betaine biosynthesis, choline => betaine (M00555)
- Glycine cleavage system (M00621)
